Purine and Pyrimidine Biosynthesis in an organism or community that the file does not name
Subsystem of Vanee2010 - Genome-scale metabolic model of Cryptosporidium hominis (iNV213) (maureencarey/paradigm), a genome-scale metabolic model of an organism or community that the file does not name. It holds 6 reactions.
The model file names no subsystems; reactions are grouped by the subsystem or pathway that their identifiers have in BiGG, VMH, KEGG or MetaCyc, so a group may be only a fragment of its pathway.

reaction | equation | compartment | EC | gene rule | PMID
R_PDE2: 3  5  cyclic nucleotide phosphodiesterase | 35cdamp + h2o => damp + h | cytoplasm | 3.1.4.17 | - | -
R_PDE3: 3  5  cyclic nucleotide phosphodiesterase | 35cimp + h2o => h + imp | cytoplasm | - | - | -
R_IMPD: IMP dehydrogenase | h2o + imp + nad => h + nadh + xmp | cytoplasm | 1.1.1.205 | - | -
R_GMPS2: GMP synthase | atp + gln-L + h2o + xmp => amp + glu-L + gmp + 2 h + ppi | cytoplasm | 6.3.5.2 | - | -
R_PDE5: 3  5  cyclic nucleotide phosphodiesterase | 35ccmp + h2o => cmp + h | cytoplasm | - | - | -
R_YUMPS: YUMP synthetase | r5p + ura <=> h2o + psd5p | cytoplasm | - | - | -